Photorhabdus_luminescens_subsp._laumondii_TTO1_SEED_model (yw595/SEED): Isoprenoid Biosynthesis
Organism: Photorhabdus laumondii subsp. laumondii TTO1
3 reactions and 2 genes.

reaction | equation | compartment | EC | gene rule | PMID
rxn05293: MECDPDH | NADH + H+ + 2-C-methyl-D-erythritol2-4-cyclodiphosphate → H2O + NAD + 1-Hydroxy-2-methyl-2-butenyl 4-diphosphate | cytosol | - | peg.1300 | -
rxn08756: 1-hydroxy-2-methyl-2-(E)-butenyl 4-diphosphate reductase (ipdp) | NADH + H+ + 1-Hydroxy-2-methyl-2-butenyl 4-diphosphate → H2O + NAD + Isopentenyldiphosphate | cytosol | 1.17.1.2 | peg.566 | -
rxn08352: 1-hydroxy-2-methyl-2-(E)-butenyl 4-diphosphate reductase (dmpp) | NADH + H+ + 1-Hydroxy-2-methyl-2-butenyl 4-diphosphate → H2O + NAD + DMAPP | cytosol | 1.17.1.2 | peg.566 | -

Genes: peg.566, peg.1300